AGORA2 Streptococcus pyogenes A20: Glutathione metabolism
Organism: Streptococcus pyogenes A20
3 reactions and 3 genes.

1. Alanyl Aminopeptidase (Cys-Gly), EC 3.4.11.1, 3.4.11.2, 3.4.11.23, 3.4.13.-, 3.4.13.18
   L-cysteinylglycine + H2O => L-cysteine + Glycine  (cytosol)
   Genes: A20_RS05445 or A20_RS07660

2. Gamma-glutamyltransferase, EC 2.3.2.2
   L-cysteinylglycine + L-glutamate => Reduced glutathione + H2O  (cytosol)

3. glutathione disulfide reductase, EC 1.8.1.7
   2 Reduced glutathione + NADP+ <=> Oxidized glutathione + H+ + NADPH  (cytosol)
   Genes: A20_RS03200

Genes: A20_RS05445, A20_RS07660, A20_RS03200